Penicillium chrysogenum genome-scale model (SysBioChalmers/RAVEN): Glycerophospholipid metabolism
Organism: Penicillium chrysogenum
26 reactions and 27 genes.

1. CTP:phosphatidate cytidyltransferase, EC 2.7.7.41
   CDP-diacylglycerols + diphosphate <-> CTP + phosphatidate  (cytosol)
   Genes: Pc22g11670 or Pc18g03500
   Evidence: PMID 10799985, 19156454
   Note: rxns from A. niger, genes from A. oryzae. Confirmed by BLAST

2. CDP-diacylglycerol:L-serine 3-phosphatidyltransferase, EC 2.7.8.8
   CDP-diacylglycerols + L-serine <-> CMP + phosphatidylserine  (cytosol)
   Genes: Pc22g03810
   Note: rxns from A. niger, genes from A. oryzae and A. niger. Confirmed by BLAST

3. phosphatidyl-L-serine carboxy-lyase, EC 4.1.1.65
   phosphatidylserine -> CO2 + phosphatidylethanolamines  (cytosol)
   Genes: Pc16g14710 or Pc13g15440 or Pc21g13070
   Evidence: PMID 10799985

4. S-adenosyl-L-methionine:phosphatidylethanolamine N-methyltransferase, EC 2.1.1.17
   phosphatidylethanolamines + S-adenosyl-L-methionine -> phosphatidyl-N-methylethanolamines + S-adenosyl-L-homocysteine  (cytosol)
   Genes: Pc21g02080
   Evidence: PMID 19269344
   Note: confirmed in UNIPROT

5. S-adenosyl-L-methionine:phosphatidyl-N-methylethanolamine N-methyltransferase, EC 2.1.1.71
   phosphatidyl-N-methylethanolamines + S-adenosyl-L-methionine -> phosphatidyl-N-dimethylethanolamine + S-adenosyl-L-homocysteine  (cytosol)
   Genes: Pc16g02100

6. S-adenosyl-L-methionine:phosphatidyl-N-dimethylethanolamine N-methyltransferase, EC 2.1.1.71
   phosphatidyl-N-dimethylethanolamine + S-adenosyl-L-methionine -> phosphatidylcholines + S-adenosyl-L-homocysteine  (cytosol)
   Genes: Pc16g02100

7. phospholipase A2/lecithinase a/phosphatidase/phosphatidolipase/phospholipase A, EC 3.1.1.4
   phosphatidylcholines -> free fatty acids + lysophosphatidylcholine  (cytosol)
   Genes: Pc20g14260
   Evidence: PMID 541266, 8083230

8. lysophospholipase/phospholipase B, EC 3.1.1.5
   lysophosphatidylcholine -> free fatty acids + glycerophosphocholine  (cytosol)
   Genes: plb1
   Evidence: PMID 3390193, 9580028, 18910725, 4429696, 6049946, 4631772, 13607409, 13796431, 8083230, 541266, 8051052, 1646934, 6430887, 6795998, 8001766, 10200936, 7236649, 9748287, 638179, 6986916, 5402, 863863, 1722456, 7373159, 7702655, 3365441, 3545077

9. sn-glycero-3-phosphocholine glycerophosphohydrolase, EC 3.1.4.46
   glycerophosphocholine + H2O -> choline + glycerol monophosphate  (cytosol)
   Genes: Pc21g06470

10. glycerol-3-phosphate acyltransferase, EC 2.3.1.15
   acyl-[acp] + glycerol monophosphate -> acyl-carrier protein + monoacylglycerol phosphates  (cytosol)
   Genes: Pc22g05820
   Evidence: PMID 10799985
   Note: rxns from A. niger, genes from A. oryzae. Confirmed by BLAST. Uses CoA in KEGG

11. 1-acylglycerol-3-phosphate O-acyltransferase, EC 2.3.1.51
   acyl-[acp] + monoacylglycerol phosphates -> acyl-carrier protein + phosphatidate  (cytosol)
   Genes: Pc20g09020 or Pc13g04040
   Evidence: PMID 10799985
   Note: rxns from A. niger, genes from A. oryzae and A. niger. The genes code for mono- and diacyltransferaces. Since the models have the same enzyme name for both functions, I include them in both cases (and tri..). Uses CoA in kegg

12. CDP-diacylglycerol:sn-glycerol-3-phosphate 3-phosphatidyltransferase, EC 2.7.8.5
   CDP-diacylglycerols + glycerol monophosphate -> CMP + phosphatidylglycerophosphate  (cytosol)
   Genes: Pc21g17630

13. phosphatidylglycerophosphate phosphohydrolase, EC 3.1.3.27
   H2O + phosphatidylglycerophosphate -> phosphate + phosphatidylglycerol  (cytosol)
   Note: no genes in original models. Cannot find genes. Needed for growth

14. CDP-diacylglycerol:phosphatidylglycerol 3-phosphatidyltransferase, EC 2.7.8.-
   CDP-diacylglycerols + phosphatidylglycerol -> cardiolipin + CMP  (cytosol)
   Genes: Pc21g17630
   Note: no genes in original models. Pc20g12250 is ok, but blasts better to Phosphatidyl synthase in most cases

15. phosphatidylglycerol cholinephosphohydrolase, EC 3.1.4.3
   H2O + phosphatidylglycerol -> diglycerides + glycerol monophosphate  (cytosol)
   Genes: Pc14g00170 or Pc13g04700 or Pc15g01880 or Pc12g15500
   Evidence: PMID 5646049, 541266, 16078642
   Note: these are probably extracellular, at least some of them. They are plcA, plcB, plcC, and plcD. Reaction from HMM

16. sn-glycerol-3-phosphate:(acceptor) 2-oxidoreductase, EC 1.1.5.3
   glycerol monophosphate [cytosol] + FAD [mitochondria] -> glycerone phosphate [cytosol] + FADH2 [mitochondria]
   Genes: Pc16g01790

17. glycerol-3-phosphate acyltransferase, EC 2.3.1.15
   acyl-[acp] + glycerone phosphate -> 1-acylglycerone 3-phosphates + acyl-carrier protein  (cytosol)
   Genes: Pc22g05820
   Evidence: PMID 10799985
   Note: rxns from A. niger, genes from A. oryzae

18. 1-acylglycerone phosphate reductase, EC 1.1.1.101
   1-acylglycerone 3-phosphates + NADPH -> monoacylglycerol phosphates + NADP(+)  (cytosol)
   Genes: Pc06g00270
   Note: rxns from A. niger, genes from A. oryzae

19. sn-glycerol-3-phosphate:NAD+ 2-oxidoreductase, EC 1.1.1.8
   glycerone phosphate + NADH -> glycerol monophosphate + NAD(+)  (cytosol)
   Genes: Pc20g06370 or Pc22g22110
   Evidence: PMID 19156454

20. lysophospholipase/phospholipase B, EC 3.1.1.5
   phosphatidylcholines -> 2 free fatty acids + glycerophosphocholine  (cytosol)
   Genes: plb1
   Evidence: PMID 3390193, 9580028, 18910725, 4429696, 6049946, 4631772, 13607409, 13796431, 8083230, 541266, 8051052, 1646934, 6430887, 6795998, 8001766, 10200936, 7236649, 9748287, 638179, 6986916, 5402, 863863, 1722456, 7373159, 7702655, 3365441, 3545077

21. phosphatidylethanolamine 2-acylhydrolase, EC 3.1.1.4
   H2O + phosphatidylethanolamines -> free fatty acids + L-lysophosphatidylethanolamine  (cytosol)
   Genes: Pc20g14260
   Evidence: PMID 541266, 8083230

22. 1-acyl-sn-glycero-3-phosphoethanolamine aldehydohydrolase, EC 3.1.1.5
   H2O + L-lysophosphatidylethanolamine -> free fatty acids + glycerophosphatidylethanolamine  (cytosol)
   Genes: Pc22g23000
   Evidence: PMID 9580028, 18910725, 4429696, 6049946, 4631772, 13607409, 13796431, 8083230, 541266, 8051052, 1646934, 6430887, 6795998, 8001766, 10200936, 7236649, 9748287, 638179, 6986916, 5402, 863863, 1722456, 3390193, 7373159, 7702655, 3365441, 3545077
   Note: added from HMM. The gene is not totally certain

23. sn-glycero-3-phosphoethanolamine glycerophosphohydrolase, EC 3.1.4.2, 3.1.4.46
   glycerophosphatidylethanolamine + H2O -> ethanolamine + glycerol monophosphate  (cytosol)
   Genes: Pc22g25010
   Note: added from HMM, confirmed by BLAST

24. ethanolamine oxidase, EC 1.4.3.21
   ethanolamine + H2O + O2 -> glycolaldehyde + H2O2 + NH3  (cytosol)
   Genes: Pc21g04560
   Evidence: PMID 19156454
   Note: highly speculative. Should probably be peroxisomal but gene is cytosolic. Included for connectivity

25. 1-phosphatidyl-D-myo-inositol inositolphosphohydrolase, EC 3.1.4.3, 4.6.1.13
   1-phosphatidyl-1D-myo-inositols + H2O -> 1D-myo-inositol 1-phosphate + diglycerides  (cytosol)
   Genes: Pc14g00170 or Pc13g04700 or Pc15g01880 or Pc12g15500 or Pc22g05150
   Note: these are probably extracellular, at least some of them. They are plcA, plcB, plcC, and plcD. Reaction from HMM. Last gene for second ec-number

26. primary-amine oxidase, EC 1.4.3.21
   H2O + O2 + trimethylenediamine -> 3-aminopropanal + H2O2 + NH3  (cytosol)
   Genes: Pc21g04560
   Note: highly speculative. Should probably be peroxisomal but gene is cytosolic. Included for connectivity